One subsystem of AGORA2 Bacillus pumilus TUAT1, a genome-scale metabolic model of Bacillus pumilus TUAT1, version 2.01: 11 reactions and 13 genes.

1. Formate Dehydrogenase, EC 1.2.1.2
   Formate + NAD+ => CO2 + NADH  (cytosol)
   Genes: Bacillus_pumilus_TUAT1__.RAST.CDS.3462 or Bacillus_pumilus_TUAT1__.RAST.CDS.1891 or Bacillus_pumilus_TUAT1__.RAST.CDS.3460

2. glu-L[c]:ferredoxin oxidoreductase (transaminating), EC 1.4.7.1
   Oxidized ferredoxin + 2 L-glutamate <=> 2-Oxoglutarate + Reduced ferredoxin + L-glutamine  (cytosol)
   Genes: Bacillus_pumilus_TUAT1__.RAST.CDS.662

3. (R,R)-tartrate carboxy-lyase (D-glycerate-forming), EC 4.1.1.73
   H+ + L-tartrate <=> CO2 + D-glycerate  (cytosol)
   Genes: Bacillus_pumilus_TUAT1__.RAST.CDS.472 and Bacillus_pumilus_TUAT1__.RAST.CDS.472

4. tartronate semialdehyde reductase, NADP, EC 1.1.1.60
   2-Hydroxy-3-oxopropanoate + H+ + NADPH <=> D-glycerate + NADP+  (cytosol)
   Genes: Bacillus_pumilus_TUAT1__.RAST.CDS.1337 or Bacillus_pumilus_TUAT1__.RAST.CDS.3707

5. tartrate dehydrogenase, EC 1.1.1.93
   NAD+ + L-tartrate <=> H+ + NADH + Oxaloglycolate  (cytosol)
   Genes: Bacillus_pumilus_TUAT1__.RAST.CDS.472 and Bacillus_pumilus_TUAT1__.RAST.CDS.472

6. meso-Tartaric acid:NAD+ oxidoreductase, EC 1.1.1.93
   NAD+ + meso-Tartrate <=> H+ + NADH + Oxaloglycolate  (cytosol)
   Genes: Bacillus_pumilus_TUAT1__.RAST.CDS.472 and Bacillus_pumilus_TUAT1__.RAST.CDS.472

7. tartronate semialdehyde reductase irreversible
   2-Hydroxy-3-oxopropanoate + H+ + NADH => D-glycerate + NAD+  (cytosol)
   Genes: Bacillus_pumilus_TUAT1__.RAST.CDS.3707 or Bacillus_pumilus_TUAT1__.RAST.CDS.1337

8. Glyoxylate Oxidase
   glyoxylate + H2O + NAD+ => 2 H+ + NADH + oxalate(2-)  (cytosol)
   Genes: Bacillus_pumilus_TUAT1__.RAST.CDS.3591 or Bacillus_pumilus_TUAT1__.RAST.CDS.1839 or Bacillus_pumilus_TUAT1__.RAST.CDS.1924

9. Glycolate dehydrogenase (NAD), EC 1.1.1.26
   glyoxylate + H+ + NADH => glycolate + NAD+  (cytosol)
   Genes: (Bacillus_pumilus_TUAT1__.RAST.CDS.3045 or Bacillus_pumilus_TUAT1__.RAST.CDS.3259) and (Bacillus_pumilus_TUAT1__.RAST.CDS.3259 or Bacillus_pumilus_TUAT1__.RAST.CDS.3045)

10. Glycolate oxidase, EC 1.1.3.15
   glycolate + O2 => glyoxylate + Hydrogen peroxide  (cytosol)
   Genes: unknown gene and Bacillus_pumilus_TUAT1__.RAST.CDS.1857

11. Glycolate Dehydrogenase (NADP), EC 1.1.1.79
   glyoxylate + H+ + NADPH => glycolate + NADP+  (cytosol)
   Genes: (Bacillus_pumilus_TUAT1__.RAST.CDS.3259 or Bacillus_pumilus_TUAT1__.RAST.CDS.3045) and (Bacillus_pumilus_TUAT1__.RAST.CDS.3259 or Bacillus_pumilus_TUAT1__.RAST.CDS.3045)

Subsystem: Glyoxylate and dicarboxylate metabolism